One subsystem of AGORA 1.03 Delftia acidovorans SPH-1, a genome-scale metabolic model of Delftia acidovorans SPH-1: 20 reactions and 28 genes.

1. ATP phosphoribosyltransferase, EC 2.4.2.17
   ATP + 5-Phospho-alpha-D-ribose 1-diphosphate -> Diphosphate + 1-(5-Phosphoribosyl)-ATP  (cytosol)
   Genes: 398578.3.peg.4992 or 398578.3.peg.5500 or 398578.3.peg.5508

2. phosphoribosyl-ATP pyrophosphatase, EC 3.6.1.31
   H2O + 1-(5-Phosphoribosyl)-ATP -> H+ + Diphosphate + 1-(5-Phosphoribosyl)-AMP  (cytosol)
   Genes: g.1274.peg.5763 and g.1274.peg.5671

3. phosphoribosyl-AMP cyclohydrolase, EC 3.5.4.19
   H2O + 1-(5-Phosphoribosyl)-AMP -> 1-(5-Phosphoribosyl)-5-[(5-phosphoribosylamino)methylideneamino]imidazole-4-carboxamide  (cytosol)
   Genes: g.1274.peg.5671 and g.1274.peg.5763

4. 1-(5-phosphoribosyl)-5-[(5-phosphoribosylamino)methylideneamino)imidazole-4-carboxamide isomerase, EC 5.3.1.16
   1-(5-Phosphoribosyl)-5-[(5-phosphoribosylamino)methylideneamino]imidazole-4-carboxamide <-> 5-[(5-phospho-1-deoxyribulos-1-ylamino)methylideneamino]-1-(5-phosphoribosyl)imidazole-4-carboxamide  (cytosol)
   Genes: g.1274.peg.5585

5. Imidazole-glycerol-3-phosphate synthase, EC 2.4.2.-, 4.1.3.-, 4.3.2.
   L-glutamine + 5-[(5-phospho-1-deoxyribulos-1-ylamino)methylideneamino]-1-(5-phosphoribosyl)imidazole-4-carboxamide -> 5-Amino-1-(5-Phospho-D-ribosyl)imidazole-4-carboxamide + D-erythro-1-(Imidazol-4-yl)glycerol 3-phosphate + L-glutamate(1-) + H+  (cytosol)
   Genes: 398578.3.peg.5501

6. imidazoleglycerol-phosphate dehydratase, EC 4.2.1.19
   D-erythro-1-(Imidazol-4-yl)glycerol 3-phosphate -> H2O + 3-(Imidazol-4-yl)-2-oxopropyl phosphate  (cytosol)
   Genes: 398578.3.peg.5502

7. Histidinol-phosphate aminotransferase (EC 2.6.1.9)
   2-Oxoglutarate + L-Histidinol phosphate <-> L-glutamate(1-) + 3-(Imidazol-4-yl)-2-oxopropyl phosphate  (cytosol)
   Genes: 398578.3.peg.153 or 398578.3.peg.5503

8. Nforglu[c] amidohydrolase, EC 3.5.1.68
   H2O + N-Formyl-L-glutamate <-> Formate + L-glutamate(1-)  (cytosol)
   Genes: g.1274.peg.956

9. histidinol-phosphatase, EC 3.1.3.15
   H2O + L-Histidinol phosphate -> L-Histidinol + phosphate  (cytosol)
   Genes: 398578.3.peg.1287

10. histidinol dehydrogenase, EC 1.1.1.23
   H2O + L-Histidinol + 2 NAD+ -> 3 H+ + L-histidine + 2 NADH  (cytosol)
   Genes: 398578.3.peg.5506 or 398578.3.peg.5532

11. Histidase
   L-histidine -> Ammonium + Urocanate  (cytosol)
   Genes: g.1274.peg.45

12. Urocanase, EC 4.2.1.49
   H2O + Urocanate -> 4-Imidazolone-5-propanoate  (cytosol)
   Genes: g.1274.peg.169

13. Imidazolonepropionase, EC 3.5.2, 3.5.2.7
   4-Imidazolone-5-propanoate + H2O -> N-Formimidoyl-L-glutamate + H+  (cytosol)
   Genes: g.1274.peg.345 or g.1274.peg.5878

14. formimidoylglutamase, EC 3.5.3.8
   N-Formimidoyl-L-glutamate + H2O + H+ -> Formamide + L-glutamate(1-)  (cytosol)
   Genes: g.1274.peg.304

15. N-Formimino-L-glutamate iminohydrolase
   N-Formimidoyl-L-glutamate + H2O + H+ <-> N-Formyl-L-glutamate + Ammonium  (cytosol)
   Genes: g.1274.peg.991

16. Histidine Decarboxylase, EC 4.1.1.22, 4.1.1.28
   H+ + L-histidine -> CO2 + histamium  (cytosol)
   Genes: g.1274.peg.1527

17. L-histidinol:NAD+ oxidoreductase
   L-Histidinol + NAD+ <-> H+ + L-Histidinal + NADH  (cytosol)
   Genes: g.1274.peg.5723 or g.1274.peg.5723

18. L-histidinal:NAD+ oxidoreductase
   H2O + L-Histidinal + NAD+ -> 2 H+ + L-histidine + NADH  (cytosol)
   Genes: g.1274.peg.5723 or g.1274.peg.5723

19. Imidazole Acetaldeyde Dehydrogenase, EC 1.2.1.3
   H2O + imidazole-4-acetaldehyde + NAD+ -> 2 H+ + imidazol-4-ylacetate + NADH  (cytosol)
   Genes: g.1274.peg.2033 or g.1274.peg.4977 or g.1274.peg.5917 or g.1274.peg.6055 or g.1274.peg.2851

20. iad[c] amidohydrolase
   H2O + Indole-3-acetamide -> indole-3-acetate + Ammonium  (cytosol)
   Genes: g.1274.peg.2541

Genes: 398578.3.peg.4992, 398578.3.peg.5500, 398578.3.peg.5508, g.1274.peg.304, g.1274.peg.45, g.1274.peg.1527, 398578.3.peg.5506, 398578.3.peg.5532, g.1274.peg.5723, 398578.3.peg.1287, 398578.3.peg.153, 398578.3.peg.5503, 398578.3.peg.5501, 398578.3.peg.5502, g.1274.peg.2033, g.1274.peg.4977, g.1274.peg.5917, g.1274.peg.6055, g.1274.peg.2851, g.1274.peg.2541, g.1274.peg.345, g.1274.peg.5878, g.1274.peg.991, g.1274.peg.956, g.1274.peg.5671, g.1274.peg.5763, g.1274.peg.5585, g.1274.peg.169

Subsystem: Histidine metabolism